Model Exported from COBRA Toolbox (emilpaulitz/PCM): MetaCyc:gluconeogenesis I
Organism: an organism or community that the file does not name
29 reactions and 14 genes.

1. ATP:pyruvate,water phosphotransferase, EC 2.7.9.2
   H2O, water + Adenosine 5-triphosphate + Pyruvate + 0.448082 prot_standard -> Adenosine 5-monophosphate + Orthophosphate + Phosphoenolpyruvate + 2 H+, proton  (chloroplast)
   Rhea 11364, 11365; KEGG R00199; MetaNetX MNXR103140
   Note: Evidence and GPR from Uniprot or BRENDA

2. 2-phospho-D-glycerate hydro-lyase (phosphoenolpyruvate-forming) (reversible), EC 4.2.1.11
   H2O, water + Phosphoenolpyruvate + 0.349452 prot_G00208 -> 2-Phosphoglycerate  (chloroplast)
   Genes: ATJea_1G66370
   Rhea 10164, 10165; KEGG R00658; MetaNetX MNXR97932

3. 2-phospho-D-glycerate hydro-lyase (phosphoenolpyruvate-forming), EC 4.2.1.11
   2-Phosphoglycerate + 0.0517645 prot_G00208 -> H2O, water + Phosphoenolpyruvate  (chloroplast)
   Genes: ATJea_1G66370
   Rhea 10164, 10165; KEGG R00658; MetaNetX MNXR97932

4. D-Fructose-1,6-bisphosphate 1-phosphohydrolase, EC 3.1.3.11
   H2O, water + Fructose 1,6-bisphosphate + 4.18022 prot_G00680 -> Orthophosphate + 2 H+, proton + D-Fructose 6-phosphate  (chloroplast)
   Genes: ATJea_3G49520
   Rhea 11064, 11065; KEGG R00762; MetaNetX MNXR147046

5. (S)-malate:NAD+ oxidoreductase (reversible), EC 1.1.1.37
   NADH + Oxaloacetate + H+, proton + 0.0021426 prot_G00851 -> Malate + NAD+  (chloroplast)
   Genes: ATJea_3G43270
   Rhea 21432, 21433; KEGG R00342; MetaNetX MNXR101439

6. (S)-malate:NAD+ oxidoreductase (decarboxylating), EC 1.1.1.38, 1.1.1.39
   Malate + NAD+ + 0.448082 prot_standard -> NADH + Pyruvate + CO2, carbon dioxide  (chloroplast)
   Rhea 12653, 12654; KEGG R00214; MetaNetX MNXR101446
   Note: Imported from aragem model, gpr from Uniprot

7. (S)-malate:NAD+ oxidoreductase, EC 1.1.1.37
   Malate + NAD+ + 0.00206286 prot_G00851 -> NADH + Oxaloacetate + H+, proton  (chloroplast)
   Genes: ATJea_3G43270
   Rhea 21432, 21433; KEGG R00342; MetaNetX MNXR101439

8. D-glyceraldehyde-3-phosphate:NAD+ oxidoreductase (phosphorylating) (reversible), EC 1.2.1.12, 1.2.1.59
   NADH + H+, proton + 3-Phospho-D-glyceroyl phosphate + 0.140667 prot_G00067 -> Orthophosphate + Glyceraldehyde 3-phosphate + NAD+  (chloroplast)
   Genes: ATJea_1G25070
   Rhea 10300, 10301; KEGG R01061; MetaNetX MNXR191943

9. D-glyceraldehyde-3-phosphate aldose-ketose-isomerase, EC 5.3.1.1
   Glyceraldehyde 3-phosphate + 0.00227585 prot_G00592 -> glycerone phosphate  (chloroplast)
   Genes: ATJea_2G21000
   Rhea 18585, 18586; KEGG R01015; MetaNetX MNXR146574

10. D-glyceraldehyde-3-phosphate aldose-ketose-isomerase (reversible), EC 5.3.1.1
   glycerone phosphate + 0.00710571 prot_G00592 -> Glyceraldehyde 3-phosphate  (chloroplast)
   Genes: ATJea_2G21000
   Rhea 18585, 18586; KEGG R01015; MetaNetX MNXR146574

11. D-glyceraldehyde-3-phosphate:NAD+ oxidoreductase (phosphorylating), EC 1.2.1.12, 1.2.1.59
   Orthophosphate + Glyceraldehyde 3-phosphate + NAD+ + 0.0862292 prot_G00067 -> NADH + H+, proton + 3-Phospho-D-glyceroyl phosphate  (chloroplast)
   Genes: ATJea_1G25070
   Rhea 10300, 10301; KEGG R01061; MetaNetX MNXR191943

12. D-glyceraldehyde-3-phosphate:NAD+ oxidoreductase (phosphorylating) (reversible), EC 1.2.1.12, 1.2.1.59
   NADH + H+, proton + 3-Phospho-D-glyceroyl phosphate + 0.140475 prot_G00199 -> Orthophosphate + Glyceraldehyde 3-phosphate + NAD+  (chloroplast)
   Genes: ATJea_1G71640
   Rhea 10300, 10301; KEGG R01061; MetaNetX MNXR191943

13. D-glyceraldehyde-3-phosphate:NAD+ oxidoreductase (phosphorylating), EC 1.2.1.12, 1.2.1.59
   Orthophosphate + Glyceraldehyde 3-phosphate + NAD+ + 0.0861111 prot_G00199 -> NADH + H+, proton + 3-Phospho-D-glyceroyl phosphate  (chloroplast)
   Genes: ATJea_1G71640
   Rhea 10300, 10301; KEGG R01061; MetaNetX MNXR191943

14. D-fructose-1,6-bisphosphate D-glyceraldehyde-3-phosphate-lyase (glycerone-phosphate-forming) (reversible), EC 4.1.2.13
   4 H+, proton + glycerone phosphate + Glyceraldehyde 3-phosphate + 1.22417 prot_G00566 -> Fructose 1,6-bisphosphate  (chloroplast)
   Genes: ATJea_2G10100
   Rhea 14729, 14730; KEGG R01068; MetaNetX MNXR153519

15. D-fructose-1,6-bisphosphate D-glyceraldehyde-3-phosphate-lyase (glycerone-phosphate-forming), EC 4.1.2.13
   Fructose 1,6-bisphosphate + 0.151835 prot_G00566 -> 4 H+, proton + glycerone phosphate + Glyceraldehyde 3-phosphate  (chloroplast)
   Genes: ATJea_2G10100
   Rhea 14729, 14730; KEGG R01068; MetaNetX MNXR153519

16. D-fructose-1,6-bisphosphate D-glyceraldehyde-3-phosphate-lyase (glycerone-phosphate-forming) (reversible), EC 4.1.2.13
   4 H+, proton + glycerone phosphate + Glyceraldehyde 3-phosphate + 1.24014 prot_G00576 -> Fructose 1,6-bisphosphate  (chloroplast)
   Genes: ATJea_2G21170
   Rhea 14729, 14730; KEGG R01068; MetaNetX MNXR153519

17. D-fructose-1,6-bisphosphate D-glyceraldehyde-3-phosphate-lyase (glycerone-phosphate-forming), EC 4.1.2.13
   Fructose 1,6-bisphosphate + 0.153816 prot_G00576 -> 4 H+, proton + glycerone phosphate + Glyceraldehyde 3-phosphate  (chloroplast)
   Genes: ATJea_2G21170
   Rhea 14729, 14730; KEGG R01068; MetaNetX MNXR153519

18. D-fructose-1,6-bisphosphate D-glyceraldehyde-3-phosphate-lyase (glycerone-phosphate-forming) (reversible), EC 4.1.2.13
   4 H+, proton + glycerone phosphate + Glyceraldehyde 3-phosphate + 1.24274 prot_G01189 -> Fructose 1,6-bisphosphate  (chloroplast)
   Genes: ATJea_4G45850
   Rhea 14729, 14730; KEGG R01068; MetaNetX MNXR153519

19. D-fructose-1,6-bisphosphate D-glyceraldehyde-3-phosphate-lyase (glycerone-phosphate-forming), EC 4.1.2.13
   Fructose 1,6-bisphosphate + 0.154139 prot_G01189 -> 4 H+, proton + glycerone phosphate + Glyceraldehyde 3-phosphate  (chloroplast)
   Genes: ATJea_4G45850
   Rhea 14729, 14730; KEGG R01068; MetaNetX MNXR153519

20. ATP:3-phospho-D-glycerate 1-phosphotransferase (reversible), EC 2.7.2.3
   Adenosine 5-diphosphate + 3-Phospho-D-glyceroyl phosphate + 0.00435667 prot_G00167 -> Adenosine 5-triphosphate + 3-Phosphoglycerate  (chloroplast)
   Genes: ATJea_1G50830
   Rhea 14801, 14802; KEGG R01512; MetaNetX MNXR191159

21. ATP:3-phospho-D-glycerate 1-phosphotransferase, EC 2.7.2.3
   Adenosine 5-triphosphate + 3-Phosphoglycerate + 0.135432 prot_G00167 -> Adenosine 5-diphosphate + 3-Phospho-D-glyceroyl phosphate  (chloroplast)
   Genes: ATJea_1G50830
   Rhea 14801, 14802; KEGG R01512; MetaNetX MNXR191159

22. ATP:3-phospho-D-glycerate 1-phosphotransferase (reversible), EC 2.7.2.3
   Adenosine 5-diphosphate + 3-Phospho-D-glyceroyl phosphate + 0.00436922 prot_G00724 -> Adenosine 5-triphosphate + 3-Phosphoglycerate  (chloroplast)
   Genes: ATJea_3G21640
   Rhea 14801, 14802; KEGG R01512; MetaNetX MNXR191159

23. ATP:3-phospho-D-glycerate 1-phosphotransferase, EC 2.7.2.3
   Adenosine 5-triphosphate + 3-Phosphoglycerate + 0.135823 prot_G00724 -> Adenosine 5-diphosphate + 3-Phospho-D-glyceroyl phosphate  (chloroplast)
   Genes: ATJea_3G21640
   Rhea 14801, 14802; KEGG R01512; MetaNetX MNXR191159

24. D-phosphoglycerate 2,3-phosphomutase (reversible), EC 5.4.2.11, 5.4.2.12
   3-Phosphoglycerate + 0.0164119 prot_G00327 -> 2-Phosphoglycerate  (chloroplast)
   Genes: ATJea_1G30580
   Rhea 15901, 15902; KEGG R01518; MetaNetX MNXR102547

25. D-phosphoglycerate 2,3-phosphomutase, EC 5.4.2.11, 5.4.2.12
   2-Phosphoglycerate + 0.00271823 prot_G00327 -> 3-Phosphoglycerate  (chloroplast)
   Genes: ATJea_1G30580
   Rhea 15901, 15902; KEGG R01518; MetaNetX MNXR102547

26. D-phosphoglycerate 2,3-phosphomutase (reversible), EC 5.4.2.11, 5.4.2.12
   3-Phosphoglycerate + 0.0163726 prot_G00315 -> 2-Phosphoglycerate  (chloroplast)
   Genes: ATJea_1G70230
   Rhea 15901, 15902; KEGG R01518; MetaNetX MNXR102547

27. D-phosphoglycerate 2,3-phosphomutase, EC 5.4.2.11, 5.4.2.12
   2-Phosphoglycerate + 0.00271172 prot_G00315 -> 3-Phosphoglycerate  (chloroplast)
   Genes: ATJea_1G70230
   Rhea 15901, 15902; KEGG R01518; MetaNetX MNXR102547

28. alpha-D-Glucose 6-phosphate ketol-isomerase (reversible), EC 5.3.1.9
   D-Fructose 6-phosphate + 0.0239154 prot_G01153 -> alpha-D-Glucose 6-phosphate  (chloroplast)
   Genes: ATJea_4G31440
   Rhea 11816, 11817; KEGG R02740; MetaNetX MNXR197739

29. alpha-D-Glucose 6-phosphate ketol-isomerase, EC 5.3.1.9
   alpha-D-Glucose 6-phosphate + 0.00466817 prot_G01153 -> D-Fructose 6-phosphate  (chloroplast)
   Genes: ATJea_4G31440
   Rhea 11816, 11817; KEGG R02740; MetaNetX MNXR197739

Genes: ATJea_3G43270, ATJea_1G66370, ATJea_3G49520, ATJea_2G21000, ATJea_1G25070, ATJea_1G71640, ATJea_2G10100, ATJea_2G21170, ATJea_4G45850, ATJea_1G50830, ATJea_3G21640, ATJea_1G30580, ATJea_1G70230, ATJea_4G31440